PlantCoreMetabolism v1.3.0 (Toepfer-Lab/Anatomical_Constraints_C4): folatepolyglutamylationI
Organism: an organism or community that the file does not name
4 reactions.

reaction | equation | compartment | EC | gene rule | PMID
FORMATETHFLIG-RXN:Formate--tetrahydrofolate ligase | 0.4 H+ [plastid] + Formate [plastid] + Tetrahydrofolate [plastid] + 0.9 ATP [plastid] + 0.1 aATP [plastid] -> 0.2 aADP [plastid] + 0.3 aPi [cytoplasm] + 0.7 Pi [cytoplasm] + 0.8 ADP [plastid] + 10-FORMYL-THF [plastid] | several | 6.3.4.3 | - | -
GLYOHMETRANS-RXN:NIL | L-Serine + Tetrahydrofolate <-> Glycine + H2O + METHYLENE-THF | cytoplasm | 2.1.2.1 | - | -
GLYOHMETRANS-RXN:NIL | L-Serine + Tetrahydrofolate <-> METHYLENE-THF + Glycine + H2O | mitochondrion | 2.1.2.1 | - | -
GLYOHMETRANS-RXN:NIL | Tetrahydrofolate + L-Serine <-> Glycine + H2O + METHYLENE-THF | plastid | 2.1.2.1 | - | -